Nucleotide Salvage Pathway in an organism or community that the file does not name
Subsystem of lane821s003040_bin.1.o (franciscozorrilla/soil_auxo), a genome-scale metabolic model of an organism or community that the file does not name. It holds 87 reactions and 42 genes.
The model file names no subsystems; reactions are grouped by the subsystem or pathway that their identifiers have in BiGG, VMH, KEGG or MetaCyc, so a group may be only a fragment of its pathway.

1. Adenylate kinase (ADK1), EC 2.7.4.3
   AMP + ATP ⇌ 2 ADP  (cytosol)
   Genes: k141_21_flag_0_multi_1043_5851_len_60479_53

2. ADPribose diphosphatase (ADPRDP), EC 3.6.1.13
   ADPribose + H2O → AMP + 2 H+ + Alpha-D-Ribose 5-phosphate  (cytosol)
   Genes: k141_129_flag_0_multi_501_9712_len_418100_220 or k141_93_flag_0_multi_827_7126_len_178939_87

3. ATP amine hydrolysis (spontaneous) (ATPHs), EC 3.5.4.17, 3.5.4.18
   ATP + H2O + H+ → ITP + Ammonium  (cytosol)
   Genes: none (spontaneous)

4. Nucleoside-triphosphatase (ITP) (NTP10), EC 3.6.1.5
   H2O + ITP → H+ + IDP + Phosphate  (cytosol)
   Genes: k141_114_flag_0_multi_889_9372_len_339651_157

5. Nucleoside triphosphate pyrophosphorylase (itp) (NTPP9), EC 3.6.1.-, 3.6.1.8, 3.6.1.9
   H2O + ITP → H+ + IMP + Diphosphate  (cytosol)
   Genes: k141_141_flag_0_multi_623_9636_len_411142_28 or k141_54_flag_1_multi_1097_5139_len_54302_21

6. Cytidylate kinase (CMP) (CYTK1), EC 2.7.4.14, 2.7.4.25
   ATP + CMP ⇌ ADP + CDP  (cytosol)
   Genes: k141_129_flag_0_multi_501_9712_len_418100_162

7. Nucleoside-diphosphate kinase (ATP:CDP) (NDPK3), EC 2.7.4.6
   ATP + CDP ⇌ ADP + CTP  (cytosol)
   Genes: k141_129_flag_0_multi_501_9712_len_418100_146

8. Nucleoside-triphosphatase (CTP) (NTP5), EC 3.6.1.15, 3.6.1.5
   CTP + H2O → CDP + H+ + Phosphate  (cytosol)
   Genes: k141_114_flag_0_multi_889_9372_len_339651_157

9. Ribonucleoside-diphosphate reductase (CDP) (RNDR3), EC 1.17.4.1
   CDP + Reduced thioredoxin → DCDP + H2O + Oxidized thioredoxin  (cytosol)
   Genes: k141_131_flag_0_multi_1027_4769_len_394750_276 or k141_141_flag_0_multi_623_9636_len_411142_15 or k141_93_flag_0_multi_827_7126_len_178939_154

10. Cytidylate kinase (dCMP) (CYTK2), EC 2.7.4.13, 2.7.4.14, 2.7.4.25
   ATP + DCMP ⇌ ADP + DCDP  (cytosol)
   Genes: k141_129_flag_0_multi_501_9712_len_418100_162

11. Nucleoside-diphosphate kinase (ATP:dCDP) (NDPK7), EC 2.7.4.6
   ATP + DCDP ⇌ ADP + DCTP  (cytosol)
   Genes: k141_129_flag_0_multi_501_9712_len_418100_146

12. Nucleoside triphosphate pyrophosphorylase (dctp) (NTPP3), EC 3.6.1.12, 3.6.1.65, 3.6.1.9
   DCTP + H2O → DCMP + H+ + Diphosphate  (cytosol)
   Genes: k141_140_flag_0_multi_1157_8536_len_189759_24 or k141_54_flag_1_multi_1097_5139_len_54302_21

13. 5'-nucleotidase (dCMP) (NTD3), EC 3.1.3.5, 3.1.3.89
   DCMP + H2O → Deoxycytidine + Phosphate  (cytosol)
   Genes: k141_77_flag_0_multi_884_8666_len_159126_22

14. Deoxycytidine deaminase (DCYTD), EC 3.5.4.5
   Deoxycytidine + H2O + H+ → Deoxyuridine + Ammonium  (cytosol)
   Genes: k141_131_flag_0_multi_1027_4769_len_394750_60 or k141_141_flag_0_multi_623_9636_len_411142_339

15. Deoxyuridine kinase (ATP:Deoxyuridine) (DURIK1), EC 2.7.1.145, 2.7.1.21
   ATP + Deoxyuridine → ADP + DUMP + H+  (cytosol)
   Genes: k141_77_flag_0_multi_884_8666_len_159126_76

16. 5'-nucleotidase (dUMP) (NTD1), EC 3.1.3.5, 3.1.3.89
   DUMP + H2O → Deoxyuridine + Phosphate  (cytosol)
   Genes: k141_131_flag_0_multi_1027_4769_len_394750_346 or k141_77_flag_0_multi_884_8666_len_159126_22

17. Deoxyuridine phosphorylase (DURIPP), EC 2.4.2.1, 2.4.2.2, 2.4.2.3, 2.4.2.4
   Deoxyuridine + Phosphate ⇌ 2-Deoxy-D-ribose 1-phosphate + Uracil  (cytosol)
   Genes: k141_129_flag_0_multi_501_9712_len_418100_211

18. Purine-nucleoside phosphorylase (Deoxyadenosine) (PUNP2), EC 2.4.2.1
   Deoxyadenosine + Phosphate ⇌ 2-Deoxy-D-ribose 1-phosphate + Adenine  (cytosol)
   Genes: k141_129_flag_0_multi_501_9712_len_418100_212 or k141_129_flag_0_multi_501_9712_len_418100_23

19. Purine-nucleoside phosphorylase (Deoxyguanosine) (PUNP4), EC 2.4.2.1, 2.4.2.4
   Deoxyguanosine + Phosphate ⇌ 2-Deoxy-D-ribose 1-phosphate + Guanine  (cytosol)
   Genes: k141_129_flag_0_multi_501_9712_len_418100_212 or k141_129_flag_0_multi_501_9712_len_418100_23

20. Purine-nucleoside phosphorylase (Deoxyinosine) (PUNP6), EC 2.4.2.1, 2.4.2.4
   Deoxyinosine + Phosphate ⇌ 2-Deoxy-D-ribose 1-phosphate + Hypoxanthine  (cytosol)
   Genes: k141_129_flag_0_multi_501_9712_len_418100_212 or k141_129_flag_0_multi_501_9712_len_418100_23

21. Thymidine phosphorylase (TMDPP), EC 2.4.2.2, 2.4.2.4
   Phosphate + Thymidine ⇌ 2-Deoxy-D-ribose 1-phosphate + Thymine  (cytosol)
   Genes: k141_129_flag_0_multi_501_9712_len_418100_211

22. Hypoxanthine phosphoribosyltransferase (Hypoxanthine) (HXPRT), EC 2.4.2.8
   Hypoxanthine + 5-Phospho-alpha-D-ribose 1-diphosphate → IMP + Diphosphate  (cytosol)
   Genes: k141_54_flag_1_multi_1097_5139_len_54302_11

23. Purine-nucleoside phosphorylase (Inosine) (PUNP5), EC 2.4.2.1, 2.4.2.15
   Inosine + Phosphate ⇌ Hypoxanthine + Alpha-D-Ribose 1-phosphate  (cytosol)
   Genes: k141_129_flag_0_multi_501_9712_len_418100_212 or k141_129_flag_0_multi_501_9712_len_418100_23

24. Hypoxanthine dehydrogenase (HXAND), EC 1.17.1.4
   H2O + Hypoxanthine + NAD+ → H+ + NADH + Xanthine  (cytosol)

25. Purine-nucleoside phosphorylase (Xanthosine) (PUNP7), EC 2.4.2.-, 2.4.2.1
   Phosphate + Xanthosine ⇌ Alpha-D-Ribose 1-phosphate + Xanthine  (cytosol)
   Genes: k141_129_flag_0_multi_501_9712_len_418100_212 or k141_129_flag_0_multi_501_9712_len_418100_23

26. Purine-nucleoside phosphorylase (Adenosine) (PUNP1), EC 2.4.2.1
   Adenosine + Phosphate ⇌ Adenine + Alpha-D-Ribose 1-phosphate  (cytosol)
   Genes: k141_129_flag_0_multi_501_9712_len_418100_212 or k141_129_flag_0_multi_501_9712_len_418100_23

27. Adenine deaminase (ADD), EC 3.5.4.2
   Adenine + H2O + H+ → Hypoxanthine + Ammonium  (cytosol)
   Genes: k141_131_flag_0_multi_1027_4769_len_394750_38

28. Adenine phosphoribosyltransferase (ADPT), EC 2.4.2.7, 2.4.2.8
   Adenine + 5-Phospho-alpha-D-ribose 1-diphosphate → AMP + Diphosphate  (cytosol)
   Genes: k141_141_flag_0_multi_623_9636_len_411142_115

29. Purine-nucleoside phosphorylase (Guanosine) (PUNP3), EC 2.4.2.1, 2.4.2.15
   Guanosine + Phosphate ⇌ Guanine + Alpha-D-Ribose 1-phosphate  (cytosol)
   Genes: k141_129_flag_0_multi_501_9712_len_418100_212 or k141_129_flag_0_multi_501_9712_len_418100_23

30. Guanine phosphoribosyltransferase (GUAPRT), EC 2.4.2.22, 2.4.2.7, 2.4.2.8
   Guanine + 5-Phospho-alpha-D-ribose 1-diphosphate → GMP + Diphosphate  (cytosol)
   Genes: k141_54_flag_1_multi_1097_5139_len_54302_11

31. Guanylate kinase (GMP:ATP) (GK1), EC 2.7.4.8
   ATP + GMP ⇌ ADP + GDP  (cytosol)
   Genes: k141_114_flag_0_multi_889_9372_len_339651_147

32. 5'-nucleotidase (GMP) (NTD9), EC 3.1.3.5
   GMP + H2O → Guanosine + Phosphate  (cytosol)
   Genes: k141_77_flag_0_multi_884_8666_len_159126_22

33. Pyrimidine-nucleoside phosphorylase (uracil) (PYNP2r), EC 2.4.2.2, 2.4.2.3
   Phosphate + Uridine ⇌ Alpha-D-Ribose 1-phosphate + Uracil  (cytosol)
   Genes: k141_129_flag_0_multi_501_9712_len_418100_211

34. Uracil phosphoribosyltransferase (UPPRT), EC 2.4.2.9
   5-Phospho-alpha-D-ribose 1-diphosphate + Uracil → Diphosphate + UMP  (cytosol)
   Genes: k141_114_flag_0_multi_889_9372_len_339651_133 or k141_77_flag_0_multi_884_8666_len_159126_64

35. 5'-nucleotidase (UMP) (NTD2), EC 3.1.3.5
   H2O + UMP → Phosphate + Uridine  (cytosol)
   Genes: k141_131_flag_0_multi_1027_4769_len_394750_346 or k141_77_flag_0_multi_884_8666_len_159126_22

36. Uridine kinase  ATPUridine (URIK1), EC 2.7.1.213, 2.7.1.48
   ATP + Uridine → ADP + H+ + UMP  (cytosol)
   Genes: k141_141_flag_0_multi_623_9636_len_411142_281

37. UMP kinase (UMPK), EC 2.7.4.14, 2.7.4.22, 2.7.4.4
   ATP + UMP ⇌ ADP + UDP  (cytosol)
   Genes: k141_114_flag_0_multi_889_9372_len_339651_234 or k141_129_flag_0_multi_501_9712_len_418100_162

38. Uridine kinase (GTP:Uridine) (URIK2), EC 2.7.1.48
   GTP + Uridine → GDP + H+ + UMP  (cytosol)
   Genes: k141_141_flag_0_multi_623_9636_len_411142_281

39. Xanthine phosphoribosyltransferase (XPPT), EC 2.4.2.22, 2.4.2.8
   5-Phospho-alpha-D-ribose 1-diphosphate + Xanthine → Diphosphate + Xanthosine 5'-phosphate  (cytosol)
   Genes: k141_129_flag_0_multi_501_9712_len_418100_92 or k141_54_flag_1_multi_1097_5139_len_54302_32

40. 5'-nucleotidase (XMP) (NTD10), EC 3.1.3.5
   H2O + Xanthosine 5'-phosphate → Phosphate + Xanthosine  (cytosol)
   Genes: k141_77_flag_0_multi_884_8666_len_159126_22

41. Xanthosine hydrolase (XTSNH), EC 3.2.2.1
   H2O + Xanthosine → D-Ribose + Xanthine  (cytosol)
   Genes: k141_131_flag_0_multi_1027_4769_len_394750_42

42. Thymidylate synthase (TMDS), EC 2.1.1.45
   DUMP + 5,10-Methylenetetrahydrofolate → 7,8-Dihydrofolate + DTMP  (cytosol)
   Genes: k141_129_flag_0_multi_501_9712_len_418100_50

43. DTMP kinase (DTMPK), EC 2.7.4.12, 2.7.4.13, 2.7.4.9
   ATP + DTMP ⇌ ADP + DTDP  (cytosol)
   Genes: k141_54_flag_1_multi_1097_5139_len_54302_51

44. Nucleoside-diphosphate kinase (ATP:dTDP) (NDPK4), EC 2.7.4.6
   ATP + DTDP ⇌ ADP + DTTP  (cytosol)
   Genes: k141_129_flag_0_multi_501_9712_len_418100_146

45. Nucleoside triphosphate pyrophosphorylase (dttp) (NTPP7), EC 3.6.1.19, 3.6.1.9
   DTTP + H2O → DTMP + H+ + Diphosphate  (cytosol)
   Genes: k141_54_flag_1_multi_1097_5139_len_54302_21

46. 5'-nucleotidase (dTMP) (NTD5), EC 3.1.3.35, 3.1.3.5, 3.1.3.89
   DTMP + H2O → Phosphate + Thymidine  (cytosol)
   Genes: k141_131_flag_0_multi_1027_4769_len_394750_346 or k141_77_flag_0_multi_884_8666_len_159126_22

47. Thymidine kinase (ATP:thymidine) (TMDK1), EC 2.7.1.145, 2.7.1.21
   ATP + Thymidine → ADP + DTMP + H+  (cytosol)
   Genes: k141_77_flag_0_multi_884_8666_len_159126_76

48. Uridylate kinase (dUMP) (URIDK2r), EC 2.7.4.13, 2.7.4.4, 2.7.4.9
   ATP + DUMP ⇌ ADP + DUDP  (cytosol)

49. Nucleoside-diphosphate kinase (ATP:dUDP) (NDPK6), EC 2.7.4.6
   ATP + DUDP ⇌ ADP + DUTP  (cytosol)
   Genes: k141_129_flag_0_multi_501_9712_len_418100_146

50. Nucleoside triphosphate pyrophosphorylase (ctp) (NTPP4), EC 3.6.1.65, 3.6.1.8, 3.6.1.9
   CTP + H2O → CMP + H+ + Diphosphate  (cytosol)
   Genes: k141_140_flag_0_multi_1157_8536_len_189759_24 or k141_54_flag_1_multi_1097_5139_len_54302_21

51. Ribonucleoside triphosphate reductase  CTP (RNTR3), EC 1.17.4.2
   CTP + Reduced thioredoxin → DCTP + H2O + Oxidized thioredoxin  (cytosol)
   Genes: k141_93_flag_0_multi_827_7126_len_178939_154

52. Diguanylate cyclase (DGUNC)
   2 GTP → Cyclic diguanosine monophosphate + 2 Diphosphate  (cytosol)
   Genes: k141_114_flag_0_multi_889_9372_len_339651_215 or k141_138_flag_0_multi_837_8585_len_142147_44 or k141_138_flag_0_multi_837_8585_len_142147_97 or k141_140_flag_0_multi_1157_8536_len_189759_103 or k141_141_flag_0_multi_623_9636_len_411142_155 or k141_141_flag_0_multi_623_9636_len_411142_181 or k141_141_flag_0_multi_623_9636_len_411142_182

53. GTP amine hydrolysis (spontaneous) (GTPHs)
   GTP + H2O + H+ → Ammonium + XTP  (cytosol)
   Genes: none (spontaneous)

54. Nucleoside triphosphate pyrophosphorylase (xtp) (NTPP11), EC 3.6.1.-, 3.6.1.66
   H2O + XTP → H+ + Diphosphate + Xanthosine 5'-phosphate  (cytosol)
   Genes: k141_141_flag_0_multi_623_9636_len_411142_28

55. Linear diguanylate phosphodiesterase (LDGUNPD)
   5-Phosphoguanylyl(3->5)guanosine + H2O → 2 GMP + H+  (cytosol)

56. Nucleoside-diphosphate kinase (ATP:GDP) (NDPK1), EC 2.7.4.6
   ATP + GDP ⇌ ADP + GTP  (cytosol)
   Genes: k141_129_flag_0_multi_501_9712_len_418100_146

57. Nucleoside-diphosphate kinase (ATP:UDP) (NDPK2), EC 2.7.4.6
   ATP + UDP ⇌ ADP + UTP  (cytosol)
   Genes: k141_129_flag_0_multi_501_9712_len_418100_146

58. Nucleoside triphosphate pyrophosphorylase (utp) (NTPP8), EC 3.6.1.8, 3.6.1.9
   H2O + UTP → H+ + Diphosphate + UMP  (cytosol)
   Genes: k141_54_flag_1_multi_1097_5139_len_54302_21

59. Ribonucleoside triphosphate reductase  UTP (RNTR4), EC 1.17.4.2
   Reduced thioredoxin + UTP → DUTP + H2O + Oxidized thioredoxin  (cytosol)
   Genes: k141_93_flag_0_multi_827_7126_len_178939_154

60. Nicotinate-nucleotide adenylyltransferase (NNATr), EC 2.7.7.1, 2.7.7.18
   ATP + H+ + Nicotinate D-ribonucleotide ⇌ Deamino-NAD+ + Diphosphate  (cytosol)
   Genes: k141_141_flag_0_multi_623_9636_len_411142_303

61. 5'-nucleotidase (CMP) (NTD4), EC 3.1.3.5, 3.1.3.91
   CMP + H2O → Cytidine + Phosphate  (cytosol)
   Genes: k141_77_flag_0_multi_884_8666_len_159126_22

62. Cytidine deaminase (CYTD), EC 3.5.4.5
   Cytidine + H2O + H+ → Ammonium + Uridine  (cytosol)
   Genes: k141_131_flag_0_multi_1027_4769_len_394750_60 or k141_141_flag_0_multi_623_9636_len_411142_339

63. ATP:cytidine 5'-phosphotransferase (CYTDK1), EC 2.7.1.213, 2.7.1.48
   ATP + Cytidine → ADP + CMP + H+  (cytosol)
   Genes: k141_141_flag_0_multi_623_9636_len_411142_281

64. Cytidine kinase (GTP) (CYTDK2), EC 2.7.1.213, 2.7.1.48
   Cytidine + GTP → CMP + GDP + H+  (cytosol)
   Genes: k141_141_flag_0_multi_623_9636_len_411142_281

65. 5'-nucleotidase (AMP) (NTD7), EC 3.1.3.5
   AMP + H2O → Adenosine + Phosphate  (cytosol)
   Genes: k141_77_flag_0_multi_884_8666_len_159126_22

66. Adenosine deaminase (ADA), EC 3.5.4.4
   Adenosine + H2O + H+ → Inosine + Ammonium  (cytosol)
   Genes: k141_129_flag_0_multi_501_9712_len_418100_71

67. Inosine hydrolase (INSH), EC 3.2.2.1, 3.2.2.2, 3.2.2.8
   H2O + Inosine → Hypoxanthine + D-Ribose  (cytosol)
   Genes: k141_131_flag_0_multi_1027_4769_len_394750_42

68. Nucleoside-triphosphatase (GTP) (NTP3), EC 3.6.1.15, 3.6.1.5, 3.6.5.1, 3.6.5.2, 3.6.5.3, 3.6.5.4, 3.6.5.5, 3.6.5.6
   GTP + H2O → GDP + H+ + Phosphate  (cytosol)
   Genes: k141_114_flag_0_multi_889_9372_len_339651_157

69. Nucleoside triphosphate pyrophosphorylase (gtp) (NTPP2), EC 3.6.1.-, 3.6.1.8, 3.6.1.9
   GTP + H2O → GMP + H+ + Diphosphate  (cytosol)
   Genes: k141_54_flag_1_multi_1097_5139_len_54302_21

70. Nucleoside triphosphate pyrophosphorylase (atp) (NTPP6), EC 3.6.1.8, 3.6.1.9
   ATP + H2O → AMP + H+ + Diphosphate  (cytosol)
   Genes: k141_54_flag_1_multi_1097_5139_len_54302_21

71. Ribonucleoside-diphosphate reductase (ADP) (RNDR1), EC 1.17.4.1
   ADP + Reduced thioredoxin → DADP + H2O + Oxidized thioredoxin  (cytosol)
   Genes: k141_131_flag_0_multi_1027_4769_len_394750_276 or k141_141_flag_0_multi_623_9636_len_411142_15 or k141_93_flag_0_multi_827_7126_len_178939_154

72. Deoxyadenylate kinase (DADK), EC 2.7.4.11, 2.7.4.13, 2.7.4.3
   ATP + DAMP ⇌ ADP + DADP  (cytosol)
   Genes: k141_21_flag_0_multi_1043_5851_len_60479_53

73. Nucleoside-diphosphate kinase (ATP:dADP) (NDPK8), EC 2.7.4.6
   ATP + DADP ⇌ ADP + DATP  (cytosol)
   Genes: k141_129_flag_0_multi_501_9712_len_418100_146

74. DATP amine hydrolysis (spontaneous) (DATPHs)
   DATP + H2O + H+ → DITP(4-) + Ammonium  (cytosol)
   Genes: none (spontaneous)

75. Nucleoside triphosphate pyrophosphorylase (ditp) (NTPP10), EC 3.6.1.-, 3.6.1.66
   DITP(4-) + H2O → DIMP C10H12N4O7P + H+ + Diphosphate  (cytosol)
   Genes: k141_141_flag_0_multi_623_9636_len_411142_28 or k141_54_flag_1_multi_1097_5139_len_54302_21

76. 5'-nucleotidase (dIMP) (NTD12)
   DIMP C10H12N4O7P + H2O → Deoxyinosine + Phosphate  (cytosol)

77. Nucleoside triphosphate pyrophosphorylase (datp) (NTPP5), EC 3.6.1.19, 3.6.1.9
   DATP + H2O → DAMP + H+ + Diphosphate  (cytosol)
   Genes: k141_54_flag_1_multi_1097_5139_len_54302_21

78. 5'-nucleotidase (dAMP) (NTD6), EC 3.1.3.5, 3.1.3.89
   DAMP + H2O → Deoxyadenosine + Phosphate  (cytosol)
   Genes: k141_77_flag_0_multi_884_8666_len_159126_22

79. Deoxyadenosine deaminase (DADA), EC 3.5.4.4
   Deoxyadenosine + H2O + H+ → Deoxyinosine + Ammonium  (cytosol)
   Genes: k141_129_flag_0_multi_501_9712_len_418100_71

80. Ribonucleoside-diphosphate reductase (GDP) (RNDR2), EC 1.17.4.1
   GDP + Reduced thioredoxin → DGDP + H2O + Oxidized thioredoxin  (cytosol)
   Genes: k141_131_flag_0_multi_1027_4769_len_394750_276 or k141_141_flag_0_multi_623_9636_len_411142_15 or k141_93_flag_0_multi_827_7126_len_178939_154

81. Deoxyguanylate kinase (dGMP:ATP) (DGK1), EC 2.7.4.12, 2.7.4.13, 2.7.4.8
   ATP + DGMP ⇌ ADP + DGDP  (cytosol)
   Genes: k141_114_flag_0_multi_889_9372_len_339651_147

82. Nucleoside-diphosphate kinase (ATP:dGDP) (NDPK5), EC 2.7.4.6
   ATP + DGDP ⇌ ADP + DGTP  (cytosol)
   Genes: k141_129_flag_0_multi_501_9712_len_418100_146

83. Nucleoside triphosphate pyrophosphorylase (dgtp) (NTPP1), EC 3.6.1.-, 3.6.1.19, 3.6.1.9
   DGTP + H2O → DGMP + H+ + Diphosphate  (cytosol)
   Genes: k141_54_flag_1_multi_1097_5139_len_54302_21

84. 5'-nucleotidase (dGMP) (NTD8), EC 3.1.3.5, 3.1.3.89
   DGMP + H2O → Deoxyguanosine + Phosphate  (cytosol)
   Genes: k141_77_flag_0_multi_884_8666_len_159126_22

85. Ribonucleoside-diphosphate reductase (UDP) (RNDR4), EC 1.17.4.1
   Reduced thioredoxin + UDP → DUDP + H2O + Oxidized thioredoxin  (cytosol)
   Genes: k141_131_flag_0_multi_1027_4769_len_394750_276 or k141_141_flag_0_multi_623_9636_len_411142_15 or k141_93_flag_0_multi_827_7126_len_178939_154

86. Ribonucleoside triphosphate reductase  ATP (RNTR1), EC 1.17.4.2
   ATP + Reduced thioredoxin → DATP + H2O + Oxidized thioredoxin  (cytosol)
   Genes: k141_93_flag_0_multi_827_7126_len_178939_154

87. Ribonucleoside triphosphate reductase  GTP (RNTR2), EC 1.17.4.2
   GTP + Reduced thioredoxin → DGTP + H2O + Oxidized thioredoxin  (cytosol)
   Genes: k141_93_flag_0_multi_827_7126_len_178939_154